Cardiolipin Biosynthesis CL(22:6(4Z,7Z,10Z,13Z,16Z,19Z)/14:0/18:2(9Z,12Z)/22:5(4Z,7Z,10Z,13Z,16Z)) (SMP0673923)

Organism: Rattus norvegicus
Category: Metabolite Pathway / Metabolic

Description:
Cardiolipin (CL) is an important component of the inner mitochondrial membrane where it constitutes about 20% of the total lipid composition. It is essential for the optimal function of numerous enzymes that are involved in mitochondrial energy metabolism (Wikipedia). Cardiolipin biosynthesis occurs mainly in the mitochondria, but there also exists an alternative synthesis route for CDP-diacylglycerol that takes place in the endoplasmic reticulum. This second route may supplement this pathway. All membrane-localized enzymes are coloured dark green in the image. First, dihydroxyacetone phosphate (or glycerone phosphate) from glycolysis is used by the cytosolic enzyme glycerol-3-phosphate dehydrogenase [NAD(+)] to synthesize sn-glycerol 3-phosphate. Second, the mitochondrial outer membrane enzyme glycerol-3-phosphate acyltransferase esterifies an acyl-group to the sn-1 position of sn-glycerol 3-phosphate to form 1-acyl-sn-glycerol 3-phosphate (lysophosphatidic acid or LPA). Third, the enzyme 1-acyl-sn-glycerol-3-phosphate acyltransferase converts LPA into phosphatidic acid (PA or 1,2-diacyl-sn-glycerol 3-phosphate) by esterifying an acyl-group to the sn-2 position of the glycerol backbone. PA is then transferred to the inner mitochondrial membrane to continue cardiolipin synthesis. Fourth, magnesium-dependent phosphatidate cytidylyltransferase catalyzes the conversion of PA into CDP-diacylglycerol. Fifth, CDP-diacylglycerol--glycerol-3-phosphate 3-phosphatidyltransferase synthesizes phosphatidylglycerophosphate (PGP). Sixth, phosphatidylglycerophosphatase and protein-tyrosine phosphatase dephosphorylates PGP to form phosphatidylglycerol (PG). Last, cardiolipin synthase catalyzes the synthesis of cardiolipin by transferring a phosphatidyl group from a second CDP-diacylglycerol to PG. It requires a divalent metal cation cofactor.

References:
PMID 15057822, PMID 22673903, PMID 15489334, PMID 15632090